fatty acid beta-oxidation VI (peroxisome) in an organism or community that the file does not name
Subsystem of UTI89 (AuReMe/MeneVal), a genome-scale metabolic model of an organism or community that the file does not name. It holds 4 reactions and 10 genes.

reaction | equation | compartment | EC | gene rule | PMID
ACYLCOASYN-RXN: 2,3,4-saturated fatty acyl-CoA synthetase | a 2,3,4-saturated fatty acid + CoA + ATP -> a 2,3,4-saturated fatty acyl CoA + diphosphate + AMP | cytosol | - | (UTI89_C1999) or (UTI89_C2907) | -
ENOYL-COA-HYDRAT-RXN: putative crotonase | a (2E)-2-enoyl-CoA + H2O -> a 2,3,4-saturated (3S)-3-hydroxyacyl-CoA | cytosol | - | (UTI89_C2625) or (UTI89_C4431) or (UTI89_C4811) or (UTI89_C4622) | -
OHACYL-COA-DEHYDROG-RXN: putative enzyme | a 2,3,4-saturated (3S)-3-hydroxyacyl-CoA + NAD+ -> NADH + a 2,3,4-saturated 3-oxoacyl-CoA + H+ | cytosol | - | (UTI89_C4431) or (UTI89_C2625) or (UTI89_C2220) | -
KETOACYLCOATHIOL-RXN: acetyl-CoA acetyltransferase | CoA + a 2,3,4-saturated 3-oxoacyl-CoA -> a 2,3,4-saturated fatty acyl CoA + acetyl-CoA | cytosol | - | (UTI89_C4430) or (UTI89_C2626) or (UTI89_C2506) | -